Cardiolipin Biosynthesis CL(16:0/a-17:0/a-17:0/25:0) (SMP0639268)

Organism: Rattus norvegicus
Category: Metabolite Pathway / Metabolic
Propagated by homology from SMP0208412

Description
Cardiolipin (CL) is an important component of the inner mitochondrial membrane where it constitutes about 20% of the total lipid composition. It is essential for the optimal function of numerous enzymes that are involved in mitochondrial energy metabolism (Wikipedia). Cardiolipin biosynthesis occurs mainly in the mitochondria, but there also exists an alternative synthesis route for CDP-diacylglycerol that takes place in the endoplasmic reticulum. This second route may supplement this pathway. All membrane-localized enzymes are coloured dark green in the image. First, dihydroxyacetone phosphate (or glycerone phosphate) from glycolysis is used by the cytosolic enzyme glycerol-3-phosphate dehydrogenase [NAD(+)] to synthesize sn-glycerol 3-phosphate. Second, the mitochondrial outer membrane enzyme glycerol-3-phosphate acyltransferase esterifies an acyl-group to the sn-1 position of sn-glycerol 3-phosphate to form 1-acyl-sn-glycerol 3-phosphate (lysophosphatidic acid or LPA). Third, the enzyme 1-acyl-sn-glycerol-3-phosphate acyltransferase converts LPA into phosphatidic acid (PA or 1,2-diacyl-sn-glycerol 3-phosphate) by esterifying an acyl-group to the sn-2 position of the glycerol backbone. PA is then transferred to the inner mitochondrial membrane to continue cardiolipin synthesis. Fourth, magnesium-dependent phosphatidate cytidylyltransferase catalyzes the conversion of PA into CDP-diacylglycerol. Fifth, CDP-diacylglycerol--glycerol-3-phosphate 3-phosphatidyltransferase synthesizes phosphatidylglycerophosphate (PGP). Sixth, phosphatidylglycerophosphatase and protein-tyrosine phosphatase dephosphorylates PGP to form phosphatidylglycerol (PG). Last, cardiolipin synthase catalyzes the synthesis of cardiolipin by transferring a phosphatidyl group from a second CDP-diacylglycerol to PG. It requires a divalent metal cation cofactor.

References
PMID 15057822, PMID 22673903, PMID 15489334, PMID 15632090